2702.507 (emmamglass/bacterialvaginosis_interactions): Transport
Organism: Gardnerella vaginalis
66 reactions.
The model file names no subsystems; reactions are grouped by the subsystem or pathway that their identifiers have in BiGG, VMH, KEGG or MetaCyc, so a group may be only a fragment of its pathway.

- methymenaquinol 7 [extracellular] + 2 Co3+ [extracellular] <=> methylmenaquinone 7 [cytosol] + 2 H+ [cytosol] + 2 Co2+ [cytosol]. Co(III) Reductase: S. oneidensis, no gene assigned.
- H+ [extracellular] + Citrate [extracellular] + Co2+ [extracellular] <=> H+ [cytosol] + Citrate [cytosol] + Co2+ [cytosol]. citrate transport in via Co complex, no gene assigned.
- Oxaloacetate [extracellular] + H+ [extracellular] + Citrate [extracellular] <=> Citrate [cytosol] + Oxaloacetate [cytosol] + H+ [cytosol]. JM_Cre_733, no gene assigned.
- L-Malate [extracellular] + Oxaloacetate [extracellular] <=> Oxaloacetate [cytosol] + L-Malate [cytosol]. malate/oxaloacetate shuttle, no gene assigned.
- Sulfite [extracellular] + 3 methymenaquinol 7 [extracellular] <=> 3 H2O [cytosol] + H2S [cytosol] + 3 methylmenaquinone 7 [cytosol]. Sulfite Reductase (methylmenaquinone), no gene assigned.
- Tetrathionate [extracellular] + methymenaquinol 7 [extracellular] <=> 2 H2S2O3 [cytosol] + methylmenaquinone 7 [cytosol]. Tetrathionate Reductase, no gene assigned.
- Trithionate [extracellular] + Ubiquinol-8 [extracellular] <=> Ubiquinone-8 [cytosol] + Sulfite [cytosol] + H2S2O3 [cytosol]. Trithionate Reductase, no gene assigned.
- 2 fe3 [extracellular] + methymenaquinol 7 [extracellular] <=> 2 H+ [cytosol] + 2 Fe2+ [cytosol] + methylmenaquinone 7 [cytosol]. Fe (III) Reductase (methylmenaquinone 7: 2H per 2 e-), no gene assigned.
- Ala-Ala [extracellular] <=> Ala-Ala [cytosol]. Trans-Rxnbwi-115486.Ce.Maizeexp.D-Ala-D-Ala_D-Ala-D-Ala, no gene assigned.
- 5-Methyltetrahydrofolate [extracellular] <=> 5-Methyltetrahydrofolate [cytosol]. 5-Methyltetrahydrofolate mitochondrial transport via diffusion, no gene assigned.
- tetracosanoate [extracellular] <=> tetracosanoate [cytosol]. fatty acid peroxisomal transport, no gene assigned.
- Farnesyldiphosphate [extracellular] <=> Farnesyldiphosphate [cytosol]. farnesyl diphosphate transport (mitochondrial), no gene assigned.
- Supraene [extracellular] <=> Supraene [cytosol]. squalene endoplamic reticular transport, no gene assigned.
- Acetyl-ACP [extracellular] <=> Acetyl-ACP [cytosol]. Acyl-[acyl-carrier-protein] transporter, mitochondrial, no gene assigned.
- L-met-L-ala [extracellular] <=> L-met-L-ala [cytosol]. Dipeptide transport (met-ala), no gene assigned.
- L-Prolinylglycine [extracellular] <=> L-Prolinylglycine [cytosol]. L-Prolinylglycine transport via diffusion (extracellular to periplasm), no gene assigned.
- Selenate [extracellular] + H2O [extracellular] + ATP [cytosol] <=> ADP [cytosol] + Phosphate [cytosol] + H+ [cytosol] + Selenate [cytosol]. TRANS-RXN0-478.cp, no gene assigned.
- Sphinganine 1-phosphate [extracellular] <=> Sphinganine 1-phosphate [cytosol]. sphinganine 1-phosphate endoplasmic reticular transport, no gene assigned.
- L-ala-L-leu [extracellular] <=> L-ala-L-leu [cytosol]. Dipeptide transport (ala-leu), no gene assigned.
- Dethiobiotin [extracellular] <=> Dethiobiotin [cytosol]. Transport of dethiobiotin, mitochondrial, no gene assigned.
- Selenite [extracellular] + H2O [extracellular] + ATP [cytosol] <=> ADP [cytosol] + Phosphate [cytosol] + H+ [cytosol] + Selenite [cytosol]. TRANS-RXN0-479.cp, no gene assigned.
- L-ala-L-his [extracellular] <=> L-ala-L-his [cytosol]. Dipeptide transport (ala-his), no gene assigned.
- 3-Methyl-2-oxobutanoate [extracellular] <=> 3-Methyl-2-oxobutanoate [cytosol]. 3-methyl-2-oxobutanoate transport, diffusion, mitochondrial, no gene assigned.
- Selenocysteine [extracellular] <=> Selenocysteine [cytosol]. TRANS-RXN0-480.cp, no gene assigned.
- FADH2 [extracellular] <=> FADH2 [cytosol]. Intracellular_FADH2_transport, no gene assigned.
- L-ala-L-gln [extracellular] <=> L-ala-L-gln [cytosol]. Dipeptide transport (ala-gln), no gene assigned.
- H+ [extracellular] + Celloheptaose [extracellular] <=> Celloheptaose [cytosol] + H+ [cytosol]. Trans-Rxnavi-26524.Ce.Brachyexp.Cpd0-1133_Cpd0-1133, no gene assigned.
- 2 Cl- [extracellular] + H+ [extracellular] <=> H+ [cytosol] + 2 Cl- [cytosol]. Chloride/Proton Antiport, no gene assigned.
- Phosphopantetheine [extracellular] <=> Phosphopantetheine [cytosol]. Transport of pantetheine 4'-phosphate, no gene assigned.
- Quinolinate [extracellular] <=> Quinolinate [cytosol]. Quinolinate reversible mitochondrial transport, no gene assigned.
- UDP-N-acetylglucosamine [extracellular] <=> UDP-N-acetylglucosamine [cytosol]. UDP-N-acetyl-D-glucosamine transport via diffusion (extracellular to periplasm), no gene assigned.
- 2 H+ [extracellular] + Mg [extracellular] <=> 2 H+ [cytosol] + Mg [cytosol]. magnesium (Mg+2) transport in/out via proton antiport (periplasm), no gene assigned.
- Catechol [extracellular] <=> Catechol [cytosol]. catechol transport via diffusion (extracellular to periplasm), no gene assigned.
- Mn2+ [extracellular] <=> Mn2+ [cytosol]. manganese transport in via permease (no H+), no gene assigned.
- Malonyl-CoA [extracellular] <=> Malonyl-CoA [cytosol]. -, no gene assigned.
- 2 NADPH [cytosol] + O2 [cytosol] + 14 H+ [cytosol] => 2 H2O [extracellular] + 2 NADP [cytosol] + 12 H+ [extracellular]. Light_rxn_1, no gene assigned.
- K+ [extracellular] <=> K+ [cytosol]. Potassium uptake (EC 1.A.1.-.-), no gene assigned.
- Tetradecenoyl-CoA [extracellular] + H2O [extracellular] + ATP [cytosol] <=> ADP [cytosol] + Phosphate [cytosol] + H+ [cytosol] + Tetradecenoyl-CoA [cytosol]. fatty acid peroxisomal transport via ABC system, no gene assigned.
- fructoselysine [extracellular] + H+ [extracellular] <=> fructoselysine [cytosol] + H+ [cytosol]. Fructoselysine transport via proton symport (periplasm), no gene assigned.
- hexadecanoyl-acp [extracellular] <=> hexadecanoyl-acp [cytosol]. Acyl-[acyl-carrier-protein] transporter, mitochondrial, no gene assigned.
- L-alanine-D-glutamate-meso-2,6-diaminoheptanedioate-D-alanine [extracellular] <=> L-alanine-D-glutamate-meso-2,6-diaminoheptanedioate-D-alanine [cytosol]. LalaDgluMdapDala (pentapeptide) transport via diffusion (extracellular to periplasm), no gene assigned.
- 3MOP [extracellular] <=> 3MOP [cytosol]. 3-Methyl-2-oxopentanoate transport, diffusion, mitochondrial, no gene assigned.
- 2 Cytochrome c3+ [extracellular] + H2O [extracellular] + Sulfite [extracellular] <=> 2 Cytochrome c2+ [cytosol] + Sulfate [cytosol] + 3 H+ [cytosol]. L-Aspartate Oxidase, no gene assigned.
- 2 H+ [extracellular] + 2 Cytochrome c3+ [extracellular] + Ubiquinol-8 [extracellular] <=> 4 H+ [cytosol] + 2 Cytochrome c2+ [cytosol] + Ubiquinone-8 [cytosol]. cytochrome-c reductase (ubiquinol8: 4 protons translocated) (EC 1.10.2.2), no gene assigned.
- Farnesylfarnesylgeraniol [extracellular] <=> Farnesylfarnesylgeraniol [cytosol]. all-trans-Octaprenyl diphosphate, no gene assigned.
- TPP [extracellular] <=> TPP [cytosol]. Mitochondrial thiamine pyrophosphate carrier 1, no gene assigned.
- Ca2+ [extracellular] <=> Ca2+ [cytosol]. calcium (Ca+2) transport via diffusion (extracellular to periplasm), no gene assigned.
- 2 L-Phenylalanine [extracellular] + 2 H+ [extracellular] <=> 2 L-Phenylalanine [cytosol] + 2 H+ [cytosol]. Cotransport of L-phenylalanine and H+, no gene assigned.
- H+ [extracellular] + L-Asparagine [extracellular] <=> H+ [cytosol] + L-Asparagine [cytosol]. Trans-Rxnbwi-115637.Ce.Maizeexp.Asn_Asn, no gene assigned.
- H2O [extracellular] + ATP [cytosol] + L-Tryptophan [extracellular] => ADP [cytosol] + Phosphate [cytosol] + L-Tryptophan [cytosol] + H+ [cytosol]. Nonpolar-Amino-Acid-Transporting Atpase (EC 3.6.3.22), no gene assigned.
- 2 L-Methionine [extracellular] + 2 H+ [extracellular] <=> 2 L-Methionine [cytosol] + 2 H+ [cytosol]. Cotransport of L-methionine and H+, no gene assigned.
- L-Aspartate [extracellular] + 3 H+ [extracellular] <=> L-Aspartate [cytosol] + 3 H+ [cytosol]. L-asparate transport via proton symport (3 H), no gene assigned.
- 2 H+ [extracellular] + 2 L-Cysteine [extracellular] <=> 2 H+ [cytosol] + 2 L-Cysteine [cytosol]. Cotransport of L-cysteine and H+, no gene assigned.
- 2 H+ [extracellular] + 2 L-Leucine [extracellular] <=> 2 H+ [cytosol] + 2 L-Leucine [cytosol]. Cotransport of L-leucine and H+, no gene assigned.
- L-Tyrosine [extracellular] + H+ [extracellular] <=> H+ [cytosol] + L-Tyrosine [cytosol]. Trans-Rxnbwi-115637.Ce.Maizeexp.Tyr_Tyr (EC 2.A.3.1.-), no gene assigned.
- 2 H+ [extracellular] + 2 L-Histidine [extracellular] <=> 2 H+ [cytosol] + 2 L-Histidine [cytosol]. Cotransport of L-histidine and H+, no gene assigned.
- 2 L-Alanine [extracellular] + 2 H+ [extracellular] <=> 2 L-Alanine [cytosol] + 2 H+ [cytosol]. Cotransport of L-alanine and H+, no gene assigned.
- L-Threonine [extracellular] + Na+ [extracellular] <=> L-Threonine [cytosol] + Na+ [cytosol]. L-threonine  via sodium symport (periplasm), no gene assigned.
- L-Glutamate [extracellular] + L-Proline [extracellular] <=> L-Glutamate [cytosol] + L-Proline [cytosol]. -, no gene assigned.
- L-Lysine [extracellular] <=> L-Lysine [cytosol]. L-lysine transport via diffusion (extracellular to periplasm), no gene assigned.
- 2 L-Serine [extracellular] + 2 H+ [extracellular] <=> 2 L-Serine [cytosol] + 2 H+ [cytosol]. Cotransport of L-serine and H+, no gene assigned.
- L-Valine [extracellular] + Na+ [extracellular] <=> L-Valine [cytosol] + Na+ [cytosol]. L-Valine Transport In Via Sodium Symport, no gene assigned.
- L-Isoleucine [extracellular] + Na+ [extracellular] <=> L-Isoleucine [cytosol] + Na+ [cytosol]. L-Isoleucine Transport In Via Sodium Symport, no gene assigned.
- 2 Glycine [extracellular] + 2 H+ [extracellular] <=> 2 Glycine [cytosol] + 2 H+ [cytosol]. Cotransport of L-glycine and H+, no gene assigned.
- N2 [extracellular] <=> N2 [cytosol]. Nitrogen exchange, diffusion, no gene assigned.
- L-Arginine [extracellular] + L-Glutamine [extracellular] <=> L-Arginine [cytosol] + L-Glutamine [cytosol]. sodium independent glutamine/arginine exchange, no gene assigned.